De Novo Triacylglycerol Biosynthesis TG(16:1(9Z)/18:3(9Z,12Z,15Z)/20:3(8Z,11Z,14Z)) (SMP0065613, PW066623)

Organism: Mus musculus
Category: Metabolic

Steps
1. NADH + Dihydroxyacetone phosphate + Hydrogen Ion => NAD + Glycerol 3-phosphate; catalyst: Glycerol-3-phosphate dehydrogenase [NAD(+)], cytoplasmic (Gpd1)
2. Palmitoleyl-CoA + Glycerol 3-phosphate => Coenzyme A + LPA(16:1(9Z)/0:0); catalyst: Glycerol-3-phosphate acyltransferase 1, mitochondrial (Gpam)
3. Transport: LPA(16:1(9Z)/0:0) [Mitochondrial Outer Membrane] => LPA(16:1(9Z)/0:0) [Endoplasmic Reticulum Membrane]
4. LPA(16:1(9Z)/0:0) + alpha-Linolenoyl-CoA => Coenzyme A + PA(16:1(9Z)/18:3(9Z,12Z,15Z)); catalyst: 1-acyl-sn-glycerol-3-phosphate acyltransferase beta (Agpat2)
5. Water + PA(16:1(9Z)/18:3(9Z,12Z,15Z)) => DG(16:1(9Z)/18:3(9Z,12Z,15Z)/0:0) + Phosphate; catalyst: Phosphatidate phosphatase LPIN1 (Lpin1)
6. DG(16:1(9Z)/18:3(9Z,12Z,15Z)/0:0) + Dihomo-gamma-Linolenoyl-CoA => TG(16:1(9Z)/18:3(9Z,12Z,15Z)/20:3(8Z,11Z,14Z)) + Coenzyme A; catalyst: Diacylglycerol O-acyltransferase 1 (Dgat1)

Linked pathways
Glycolysis via Dihydroxyacetone phosphate

Proteins
Diacylglycerol O-acyltransferase 1 (Dgat1, Q9Z2A7); Glycerol-3-phosphate acyltransferase 1, mitochondrial (Gpam, Q61586); Phosphatidate phosphatase LPIN1 (Lpin1, Q91ZP3); 1-acyl-sn-glycerol-3-phosphate acyltransferase beta (Agpat2, Q8K3K7); Glycerol-3-phosphate dehydrogenase [NAD(+)], cytoplasmic (Gpd1, P13707)

Metabolites
Coenzyme A; DG(16:1(9Z)/18:3(9Z,12Z,15Z)/0:0); Dihomo-gamma-Linolenoyl-CoA; Dihydroxyacetone phosphate; Glycerol 3-phosphate; Hydrogen Ion; LPA(16:1(9Z)/0:0); NAD; NADH; PA(16:1(9Z)/18:3(9Z,12Z,15Z)); Palmitoleyl-CoA; Phosphate; TG(16:1(9Z)/18:3(9Z,12Z,15Z)/20:3(8Z,11Z,14Z)); Water; alpha-Linolenoyl-CoA

Description
A triglyceride (TG, triacylglycerol, TAG, or triacylglyceride) is an ester derived from glycerol and three fatty acids. Triglycerides are the main constituents of body fat in humans and other animals, as well as vegetable fat. They are also present in the blood to enable the bidirectional transference of adipose fat and blood glucose from the liver, and are a major component of human skin oils (Wikipedia). De novo biosynthesis of triglycerides is also known as the phosphatidic acid pathway, and it is mainly associated with the liver and adipose tissue. All membrane-localized enzymes are coloured dark green in the image. First, dihydroxyacetone phosphate (or glycerone phosphate) from glycolysis is used by the cytosolic enzyme glycerol-3-phosphate dehydrogenase [NAD(+)] to synthesize sn-glycerol 3-phosphate. Second, the mitochondrial outer membrane enzyme glycerol-3-phosphate acyltransferase esterifies an acyl-group to the sn-1 position of sn-glycerol 3-phosphate to form 1-acyl-sn-glycerol 3-phosphate (lysophosphatidic acid or LPA). The next three steps are localized to the endoplasmic reticulum membrane. The enzyme 1-acyl-sn-glycerol-3-phosphate acyltransferase converts LPA into phosphatidic acid (1,2-diacyl-sn-glycerol 3-phosphate) by esterifying an acyl-group to the sn-2 position of the glycerol backbone. Next, magnesium-dependent phosphatidate phosphatase catalyzes the conversion of phosphatidic acid into diacylglycerol. Last, the enzyme diacylglycerol O-acyltransferase synthesizes triacylglycerol from diacylglycerol and a fatty acyl-CoA.